Citrate cycle (TCA cycle) in Clostridium botulinum (strain Loch Maree / Type A3)
Subsystem of Path2Models BMID000000141843, a genome-scale metabolic model of Clostridium botulinum (strain Loch Maree / Type A3). It holds 19 reactions and 27 genes.
The model assigns no subsystems; reactions are grouped by the KEGG pathway of their KEGG reaction, so a group may be only a fragment of its pathway. Arrows are two-way because the pipeline did not curate directions.

1. (S)-malate hydro-lyase (fumarate-forming) (MNXR2338_i), EC 4.2.1.2
   H2O + fumarate(2-) ⇌ (S)-malate  (intracellular)
   Genes: CLK_2884 or CLK_2885 or MetaCyc_GH05_3537_MONOMER

2. (S)-malate:NAD+ oxidoreductase (MNXR3464_i), EC 1.1.1.299, 1.1.1.37, 1.1.1.38
   H(+) + NADH(2-) + oxaloacetate ⇌ NAD(+) + (S)-malate  (intracellular)
   Genes: MetaCyc_GH05_1655_MONOMER

3. enzyme N6-(dihydrolipoyl)lysine:NAD+ oxidoreductase (MNXR60456_i), EC 1.8.1.4
   H(+) + NADH(2-) + Enzyme N6-(lipoyl)lysine ⇌ dihydrolipoylprotein + NAD(+)  (intracellular)
   Genes: CLK_0101 or CLK_1098 or CLK_2864 or CLK_2865 or CLK_2866 or CLK_2867 or CLK_1094 or CLK_1095 or CLK_1097

4. acetyl-CoA:enzyme N6-(dihydrolipoyl)lysine S-acetyltransferase (MNXR15075_i), EC 2.3.1.12
   dihydrolipoylprotein + acetyl-CoA(4-) ⇌ CoA + [Dihydrolipoyllysine-residue acetyltransferase] S-acetyldihydrolipoyllysine  (intracellular)
   Genes: CLK_1097 or CLK_0101 or CLK_1094 or CLK_1095 or CLK_1098

5. R03270 (MNXR59470_i), EC 1.2.4.1
   H(+) + [Dihydrolipoyllysine-residue acetyltransferase] S-acetyldihydrolipoyllysine + Thiamine diphosphate ⇌ 2-Hydroxyethyl-ThPP + Enzyme N6-(lipoyl)lysine  (intracellular)
   Genes: CLK_1094 or CLK_1095 or CLK_0101 or CLK_1097 or CLK_1098

6. pyruvate:thiamin diphosphate acetaldehydetransferase (decarboxylating) (MNXR59103_i), EC 1.2.4.1, 2.2.1.6, 4.1.1.1
   H(+) + H(+) + pyruvate + Thiamine diphosphate ⇌ CO(2) + 2-Hydroxyethyl-ThPP  (intracellular)
   Genes: CLK_1094 or CLK_1095 or CLK_0101 or CLK_1097 or CLK_1098

7. 2-oxoglutarate:ferredoxin oxidoreductase (decarboxylating) (MNXR3972_i), EC 1.2.7.3
   2 H(+) + CO(2) + 2 reduced ferredoxin + succinyl-CoA(5-) ⇌ CoA + 2 oxidized ferredoxin + 2-oxoglutarate  (intracellular)
   Genes: CLK_2864 or CLK_2865 or CLK_2866 or CLK_2867 or CLK_0101 or CLK_1098

8. Isocitrate:NAD+ oxidoreductase (decarboxylating) (MNXR31728_i), EC 1.1.1.286, 1.1.1.41
   NAD(+) + isocitrate(3-) ⇌ NADH(2-) + CO(2) + 2-oxoglutarate  (intracellular)
   Genes: CLK_3621

9. R00621 (MNXR59171_i), EC 1.2.4.2
   2 H(+) + 2-oxoglutarate + Thiamine diphosphate ⇌ CO(2) + 3-Carboxy-1-hydroxypropyl-ThPP  (intracellular)
   Genes: CLK_0101 or CLK_1098 or CLK_2864 or CLK_2865 or CLK_2866 or CLK_2867

10. R03316 (MNXR59473_i), EC 1.2.4.2
   [Dihydrolipoyllysine-residue succinyltransferase] S-succinyldihydrolipoyllysine + Thiamine diphosphate ⇌ 3-Carboxy-1-hydroxypropyl-ThPP + Enzyme N6-(lipoyl)lysine  (intracellular)
   Genes: CLK_0101 or CLK_1098 or CLK_2864 or CLK_2865 or CLK_2866 or CLK_2867

11. pyruvate:ferredoxin 2-oxidoreductase (CoA-acetylating) (MNXR56605_i), EC 1.2.7.-, 1.2.7.1
   H(+) + CO(2) + reduced ferredoxin + acetyl-CoA(4-) ⇌ CoA + oxidized ferredoxin + pyruvate  (intracellular)
   Genes: CLK_0631 or CLK_2145 or CLK_0101 or CLK_0644 or CLK_1094 or CLK_1095 or CLK_1097 or CLK_1098 or CLK_1571 or CLK_2581 or CLK_2613 or MetaCyc_GH05_1292_MONOMER or MetaCyc_GH05_2796_MONOMER

12. Pyruvate:carbon-dioxide ligase (ADP-forming) (MNXR4112_i), EC 6.4.1.1
   pyruvate + ATP + bicarbonate ⇌ H(+) + oxaloacetate + ADP + phosphate  (intracellular)
   Genes: CLK_2728 or MetaCyc_GH05_3382_MONOMER

13. ATP:oxaloacetate carboxy-lyase (transphosphorylating;phosphoenolpyruvate-forming) (MNXR4383_i), EC 4.1.1.49
   CO(2) + ADP + phosphoenolpyruvate ⇌ ATP + oxaloacetate  (intracellular)

14. acetyl-CoA:oxaloacetate C-acetyltransferase (thioester-hydrolysing) (MNXR1298_i), EC 2.3.3.1, 2.3.3.3, 4.1.3.7
   H2O + acetyl-CoA(4-) + oxaloacetate ⇌ H(+) + CoA + citrate  (intracellular)

15. citrate hydro-lyase (cis-aconitate-forming) (MNXR443_i), EC 4.2.1.3, 4.2.1.4
   H2O + cis-aconitate(3-) ⇌ citrate  (intracellular)
   Genes: CLK_3620 or MetaCyc_GH05_468_MONOMER

16. oxalosuccinate carboxy-lyase (2-oxoglutarate-forming) (MNXR5404_i), EC 1.1.1.41, 1.1.1.42, 4.1.1.-
   H(+) + oxalatosuccinate(3-) ⇌ CO(2) + 2-oxoglutarate  (intracellular)
   Genes: CLK_3621 or MetaCyc_GH05_469_MONOMER

17. succinyl-CoA:enzyme N6-(dihydrolipoyl)lysine S-succinyltransferase (MNXR15076_i), EC 2.3.1.61
   dihydrolipoylprotein + succinyl-CoA(5-) ⇌ CoA + [Dihydrolipoyllysine-residue succinyltransferase] S-succinyldihydrolipoyllysine  (intracellular)
   Genes: CLK_0101 or CLK_1098 or CLK_2864 or CLK_2865 or CLK_2866 or CLK_2867

18. isocitrate hydro-lyase (cis-aconitate-forming) (MNXR30609_i), EC 4.2.1.3
   H2O + cis-aconitate(3-) ⇌ isocitrate(3-)  (intracellular)
   Genes: CLK_3620

19. Isocitrate:NADP+ oxidoreductase (MNXR35657_i), EC 1.1.1.42
   H(+) + oxalatosuccinate(3-) + NADPH ⇌ NADP(+) + isocitrate(3-)  (intracellular)
   Genes: CLK_3621

Genes: CLK_1094, CLK_1095, CLK_0101, CLK_1097, CLK_1098, CLK_2864, CLK_2865, CLK_2866, CLK_2867, CLK_3621, CLK_2884, CLK_2885, MetaCyc_GH05_3537_MONOMER, CLK_3620, MetaCyc_GH05_468_MONOMER, CLK_2728, MetaCyc_GH05_3382_MONOMER, CLK_0631, CLK_2145, CLK_0644, CLK_1571, CLK_2581, CLK_2613, MetaCyc_GH05_1292_MONOMER, MetaCyc_GH05_2796_MONOMER, MetaCyc_GH05_469_MONOMER, MetaCyc_GH05_1655_MONOMER